Phenylalanine, tyrosine and tryptophan biosynthesis in an organism that the file does not name
Subsystem of halo_keggmodel_30 (Halo-GEM), a genome-scale metabolic model of an organism that the file does not name. It holds 23 reactions and 24 genes.

1. L-arogenate hydro-lyase (decarboxylating; L-phenylalanine-forming) (R00691), EC 4.2.1.51, 4.2.1.91
   L-Arogenate -> H2O + CO2 + L-Phenylalanine  (system)
   Genes: g0039
   Note: Included by getKEGGModelFromOrganism (using HMMs)

2. L-Phenylalanine:2-oxoglutarate aminotransferase (R00694), EC 2.6.1.1, 2.6.1.5, 2.6.1.9, 2.6.1.57
   2-Oxoglutarate + L-Phenylalanine <-> L-Glutamate + Phenylpyruvate  (system)
   Genes: g2312 or g3648 or g1277 or g2636
   Note: Included by getKEGGModelFromOrganism (using HMMs)

3. L-tyrosine:2-oxoglutarate aminotransferase (R00734), EC 2.6.1.1, 2.6.1.5, 2.6.1.9, 2.6.1.57
   2-Oxoglutarate + L-Tyrosine <-> L-Glutamate + 3-(4-Hydroxyphenyl)pyruvate  (system)
   Genes: g2312 or g3648 or g1277 or g2636
   Note: Included by getKEGGModelFromOrganism (using HMMs)

4. Chorismate pyruvate-lyase (amino-accepting) (R00986), EC 4.1.3.27
   L-Glutamine + Chorismate <-> Pyruvate + L-Glutamate + Anthranilate  (system)
   Genes: g3202 or g0266 or g3201 or g0267
   Note: Included by getKEGGModelFromOrganism (using HMMs)

5. chorismate pyruvate-lyase (amino-accepting; anthranilate-forming) (R00985), EC 4.1.3.27
   Ammonia + Chorismate <-> H2O + Pyruvate + Anthranilate  (system)
   Genes: g3202 or g0266 or g3201 or g0267
   Note: Included by getKEGGModelFromOrganism (using HMMs)

6. N-(5-Phospho-D-ribosyl)anthranilate:pyrophosphate phosphoribosyl-transferase (R01073), EC 2.4.2.18
   Diphosphate + N-(5-Phospho-D-ribosyl)anthranilate <-> Anthranilate + 5-Phospho-alpha-D-ribose 1-diphosphate  (system)
   Genes: g3202 or g3201
   Note: Included by getKEGGModelFromOrganism (using HMMs)

7. Prephenate:NAD+ oxidoreductase(decarboxylating) (R01728), EC 1.3.1.12
   NAD+ + Prephenate <-> NADH + CO2 + H+ + 3-(4-Hydroxyphenyl)pyruvate  (system)
   Genes: g0038
   Note: Included by getKEGGModelFromOrganism (using HMMs)

8. prephenate hydro-lyase (decarboxylating; phenylpyruvate-forming) (R01373), EC 4.2.1.51, 4.2.1.91
   Prephenate <-> H2O + CO2 + Phenylpyruvate  (system)
   Genes: g0039
   Note: Included by getKEGGModelFromOrganism (using HMMs)

9. 5-O-(1-Carboxyvinyl)-3-phosphoshikimate phosphate-lyase (chorismate-forming) (R01714), EC 4.2.3.5
   5-O-(1-Carboxyvinyl)-3-phosphoshikimate <-> Orthophosphate + Chorismate  (system)
   Genes: g3142
   Note: Included by getKEGGModelFromOrganism (using HMMs)

10. Chorismate pyruvatemutase (R01715), EC 5.4.99.5
   Chorismate <-> Prephenate  (system)
   Genes: g0039
   Note: Included by getKEGGModelFromOrganism (using HMMs)

11. L-arogenate:2-oxoglutarate aminotransferase (R01731), EC 2.6.1.57, 2.6.1.78
   Oxaloacetate + L-Arogenate <-> L-Aspartate + Prephenate  (system)
   Genes: g3648
   Note: Included by getKEGGModelFromOrganism (using HMMs)

12. Phosphoenolpyruvate:D-erythrose-4-phosphate C-(1-carboxyvinyl)transferase (phosphate hydrolysing, 2-carboxy-2-oxoethyl-forming) (R01826), EC 2.5.1.54
   H2O + Phosphoenolpyruvate + D-Erythrose 4-phosphate <-> Orthophosphate + 2-Dehydro-3-deoxy-D-arabino-heptonate 7-phosphate  (system)
   Genes: g0290 or g2486
   Note: Included by getKEGGModelFromOrganism (using HMMs)

13. 2-Dehydro-3-deoxy-D-arabino-heptonate 7-phosphate phosphate-lyase (cyclyzing) (R03083), EC 4.2.3.4
   2-Dehydro-3-deoxy-D-arabino-heptonate 7-phosphate <-> Orthophosphate + 3-Dehydroquinate  (system)
   Genes: g2682 or g2683
   Note: Included by getKEGGModelFromOrganism (using HMMs)

14. Quinate:pyrroloquinoline-quinone 3-oxidoreductase; (R01873), EC 1.1.5.8
   PQQ + Quinate <-> 3-Dehydroquinate + PQQH2  (system)
   Genes: g2799
   Note: Included by getKEGGModelFromOrganism (using HMMs)

15. 3-Dehydroquinate hydro-lyase (R03084), EC 4.2.1.10
   3-Dehydroquinate <-> H2O + 3-Dehydroshikimate  (system)
   Genes: g1826
   Note: Included by getKEGGModelFromOrganism (using HMMs)

16. Shikimate:NADP+ 3-oxidoreductase (R02413), EC 1.1.1.25, 1.1.1.282
   NADP+ + Shikimate <-> NADPH + H+ + 3-Dehydroshikimate  (system)
   Genes: g2581
   Note: Included by getKEGGModelFromOrganism (using HMMs)

17. Shikimate:pyrroloquinoline-quinone 3-oxidoreductase (R02415), EC 1.1.5.8
   PQQ + Shikimate <-> PQQH2 + 3-Dehydroshikimate  (system)
   Genes: g2799
   Note: Included by getKEGGModelFromOrganism (using HMMs)

18. ATP:shikimate 3-phosphotransferase (R02412), EC 2.7.1.71
   ATP + Shikimate <-> ADP + Shikimate 3-phosphate  (system)
   Genes: g2682 or g2683
   Note: Included by getKEGGModelFromOrganism (using HMMs)

19. N-(5-Phospho-beta-D-ribosyl)anthranilate ketol-isomerase (R03509), EC 5.3.1.24
   N-(5-Phospho-D-ribosyl)anthranilate <-> 1-(2-Carboxyphenylamino)-1-deoxy-D-ribulose 5-phosphate  (system)
   Genes: g3635
   Note: Included by getKEGGModelFromOrganism (using HMMs)

20. 1-(2-Carboxyphenylamino)-1-deoxy-D-ribulose-5-phosphate carboxy-lyase(cyclizing) (R03508), EC 4.1.1.48
   1-(2-Carboxyphenylamino)-1-deoxy-D-ribulose 5-phosphate <-> H2O + CO2 + Indoleglycerol phosphate  (system)
   Genes: g3203
   Note: Included by getKEGGModelFromOrganism (using HMMs)

21. (1S,2R)-1-C-(indol-3-yl)glycerol 3-phosphate D-glyceraldehyde-3-phosphate-lyase (R02340), EC 4.1.2.8, 4.2.1.20
   Indoleglycerol phosphate <-> D-Glyceraldehyde 3-phosphate + Indole  (system)
   Genes: g0783 or g3637 or g0784 or g3636
   Note: Included by getKEGGModelFromOrganism (using HMMs)

22. L-serine hydro-lyase [adding 1-C-(indol-3-yl)glycerol 3-phosphate; L-tryptophan and glyceraldehyde-3-phosphate-forming] (R02722), EC 4.2.1.20
   L-Serine + Indoleglycerol phosphate <-> H2O + L-Tryptophan + D-Glyceraldehyde 3-phosphate  (system)
   Genes: g0783 or g3637 or g0784 or g3636
   Note: Included by getKEGGModelFromOrganism (using HMMs)

23. L-serine hydro-lyase (adding indole; L-tryptophan-forming) (R00674), EC 4.2.1.20, 4.2.1.122
   L-Serine + Indole <-> H2O + L-Tryptophan  (system)
   Genes: g0783 or g3637 or g0784 or g3636
   Note: Included by getKEGGModelFromOrganism (using HMMs)